ecModel_batch_improved (Yeast-Species-GEMs, ec_yHMPu5000034710_Kluyveromyces_dobzhanskii_GEM): Reactions with no subsystem (part 1 of 19)
Organism: an organism that the file does not name
3459 reactions and 605 genes.

1. 4-aminobenzoate synthase, EC 4.1.3.38
   4-amino-4-deoxychorismate → 4-aminobenzoate + H+ + pyruvate  (cytoplasm)
   Genes: A0A0A8L1D4_9SACH

2. 4-aminobenzoate transport
   4-aminobenzoate [cytoplasm] → 4-aminobenzoate [extracellular]

3. 4-aminobenzoate transport (reversible)
   4-aminobenzoate [extracellular] → 4-aminobenzoate [cytoplasm]

4. 4-aminobenzoate transport
   4-aminobenzoate [cytoplasm] → 4-aminobenzoate [mitochondrion]

5. 4-aminobenzoate transport (reversible)
   4-aminobenzoate [mitochondrion] → 4-aminobenzoate [cytoplasm]

6. pyruvate transport
   H+ [cytoplasm] + pyruvate [cytoplasm] → H+ [mitochondrion] + pyruvate [mitochondrion]
   Genes: A0A0A8L7T4_9SACH and A0A0A8LD03_9SACH

7. D-lactate/pyruvate antiport
   (R)-lactate [cytoplasm] + pyruvate [mitochondrion] → (R)-lactate [mitochondrion] + pyruvate [cytoplasm]

8. D-lactate/pyruvate antiport (reversible)
   (R)-lactate [mitochondrion] + pyruvate [cytoplasm] → (R)-lactate [cytoplasm] + pyruvate [mitochondrion]

9. D-lactate transport
   (R)-lactate [cytoplasm] + H+ [cytoplasm] → (R)-lactate [mitochondrion] + H+ [mitochondrion]

10. (R)-lactate hydro-lyase, EC 4.2.1.130
   (R)-lactate + H+ → H2O + methylglyoxal  (cytoplasm)
   Genes: A0A0A8L5M3_9SACH
   Note: NOTES: added after new annotation (PR #142)

11. (R)-lactate hydro-lyase (reversible), EC 4.2.1.130
   H2O + methylglyoxal → (R)-lactate + H+  (cytoplasm)
   Genes: A0A0A8L5M3_9SACH
   Note: NOTES: added after new annotation (PR #142)

12. D-lactate transport (reversible)
   (R)-lactate [cytoplasm] + H+ [cytoplasm] → (R)-lactate [extracellular] + H+ [extracellular]
   Genes: A0A0A8L9M8_9SACH or A0A0A8LCG7_9SACH

13. D-lactate transport
   (R)-lactate [extracellular] + H+ [extracellular] → (R)-lactate [cytoplasm] + H+ [cytoplasm]
   Genes: A0A0A8L9M8_9SACH or A0A0A8LCG7_9SACH

14. pyruvate:pyruvate acetaldehydetransferase (decarboxylating); (S)-2-acetolactate pyruvate-lyase (carboxylating), EC 2.2.1.6
   H+ + 2 pyruvate → carbon dioxide + (2S)-2-acetolactate  (cytoplasm)
   Note: NOTES: metabolites observed in metabolomics data (PR #156)

15. (R)-2,3-dihydroxy-3-methylbutanoate:NADP+ oxidoreductase (isomerizing) (reversible), EC 1.1.1.383, 1.1.1.86
   H+ + NADPH + (2S)-2-acetolactate → NADP(+) + (R)-2,3-dihydroxy-3-methylbutanoate  (cytoplasm)
   Note: NOTES: metabolites observed in metabolomics data (PR #156)

16. D-arabinose 1-dehydrogenase (NADP), EC 1.1.1.117
   D-arabinose + NADP(+) → D-arabinono-1,4-lactone + H+ + NADPH  (cytoplasm)
   Genes: A0A0A8L869_9SACH

17. D-arabinono-1,4-lactone oxidase, EC 1.1.3.37
   D-arabinono-1,4-lactone + oxygen → dehydro-D-arabinono-1,4-lactone + hydrogen peroxide  (cytoplasm)
   Genes: A0A0A8L2Q5_9SACH

18. D-arabinono-1,4-lactone oxidase (reversible), EC 1.1.3.37
   dehydro-D-arabinono-1,4-lactone + hydrogen peroxide → D-arabinono-1,4-lactone + oxygen  (cytoplasm)
   Genes: A0A0A8L2Q5_9SACH

19. NADP(+) transport
   NADP(+) [cytoplasm] → NADP(+) [endoplasmic reticulum]

20. NADP(+) transport (reversible)
   NADP(+) [endoplasmic reticulum] → NADP(+) [cytoplasm]

21. NADP(+) transport, cytoplasm-ER membrane
   NADP(+) [cytoplasm] → NADP(+) [endoplasmic reticulum membrane]

22. NADP(+) transport, cytoplasm-ER membrane (reversible)
   NADP(+) [endoplasmic reticulum membrane] → NADP(+) [cytoplasm]

23. NADP(+) transport, cytoplasm-lipid particle
   NADP(+) [cytoplasm] → NADP(+) [lipid particle]

24. NADP(+) transport, cytoplasm-lipid particle (reversible)
   NADP(+) [lipid particle] → NADP(+) [cytoplasm]

25. Benzil reductase ((S)-benzoin forming) IRC24 (EC 1.1.1.320) (Increased recombination centers protein 24)
   NADP(+) + (S)-benzoin → H+ + NADPH + benzil  (cytoplasm)
   Genes: A0A0A8L6M1_9SACH
   Note: NOTES: added after new annotation (PR #142)

26. Benzil reductase ((S)-benzoin forming) IRC24 (EC 1.1.1.320) (Increased recombination centers protein 24) (reversible)
   H+ + NADPH + benzil → NADP(+) + (S)-benzoin  (cytoplasm)
   Genes: A0A0A8L6M1_9SACH
   Note: NOTES: added after new annotation (PR #142)

27. 4-Aminobutyraldehyde:NAD+ oxidoreductase, EC 1.2.1.3
   4-aminobutanal + H2O + NADP(+) → gamma-aminobutyrate + 2 H+ + NADPH  (cytoplasm)
   Genes: A0A0A8LAI3_9SACH
   Note: NOTES: added after new annotation (PR #142)

28. 4-aminobutyrate transport
   gamma-aminobutyrate [cytoplasm] → gamma-aminobutyrate [mitochondrion]

29. 4-aminobutyrate transport (reversible)
   gamma-aminobutyrate [mitochondrion] → gamma-aminobutyrate [cytoplasm]

30. 4-aminobutanoate:pyruvate aminotransferase, EC 2.6.1.96
   gamma-aminobutyrate + pyruvate → L-alanine + succinic semialdehyde  (cytoplasm)
   Genes: A0A0A8LA28_9SACH or A0A0A8LAH0_9SACH

31. 8-amino-7-oxononanoate synthase
   L-alanine + pimeloyl-CoA → 8-amino-7-oxononanoate + carbon dioxide + coenzyme A + 4 H+  (cytoplasm)

32. 8-Amino-7-oxononanoate transport (reversible)
   8-amino-7-oxononanoate [cytoplasm] + H+ [cytoplasm] → 8-amino-7-oxononanoate [extracellular] + H+ [extracellular]
   Genes: A0A0A8KYW3_9SACH

33. 8-Amino-7-oxononanoate transport
   8-amino-7-oxononanoate [extracellular] + H+ [extracellular] → 8-amino-7-oxononanoate [cytoplasm] + H+ [cytoplasm]
   Genes: A0A0A8KYW3_9SACH

34. L-Alanine:2-oxoglutarate aminotransferase, EC 2.6.1.2
   2-oxoglutarate + L-alanine → L-glutamate + pyruvate  (cytoplasm)
   Genes: A0A0A8LB32_9SACH
   Note: NOTES: added after new annotation (PR #142)

35. aspartate-glutamate transporter
   L-aspartate [mitochondrion] + L-glutamate [cytoplasm] → L-aspartate [cytoplasm] + L-glutamate [mitochondrion]
   Genes: A0A0A8L3C0_9SACH

36. aspartate-glutamate transporter
   L-aspartate [cytoplasm] + L-glutamate [peroxisome] → L-aspartate [peroxisome] + L-glutamate [cytoplasm]

37. aspartate-glutamate transporter (reversible)
   L-aspartate [peroxisome] + L-glutamate [cytoplasm] → L-aspartate [cytoplasm] + L-glutamate [peroxisome]

38. L-aspartate transport (reversible)
   H+ [cytoplasm] + L-aspartate [cytoplasm] → H+ [extracellular] + L-aspartate [extracellular]
   Genes: A0A0A8L199_9SACH or A0A0A8L8A9_9SACH or A0A0A8L0R6_9SACH or A0A0A8L5K9_9SACH or A0A0A8LBV3_9SACH or A0A0A8L7G4_9SACH or A0A0A8L147_9SACH or A0A0A8L0D3_9SACH

39. L-aspartate transport
   H+ [extracellular] + L-aspartate [extracellular] → H+ [cytoplasm] + L-aspartate [cytoplasm]
   Genes: A0A0A8L199_9SACH or A0A0A8L8A9_9SACH or A0A0A8L0R6_9SACH or A0A0A8L5K9_9SACH or A0A0A8LBV3_9SACH or A0A0A8L7G4_9SACH or A0A0A8L147_9SACH or A0A0A8L0D3_9SACH

40. L-glutamate transport
   L-glutamate [cytoplasm] → L-glutamate [mitochondrion]
   Genes: A0A0A8L3C0_9SACH

41. L-glutamate transport
   L-glutamate [cytoplasm] → L-glutamate [nucleus]

42. L-glutamate transport (reversible)
   L-glutamate [nucleus] → L-glutamate [cytoplasm]

43. 2-aminobutanoate:2-oxoglutarate aminotransferase, EC 2.6.1.42
   2-oxobutanoate + L-glutamate → 2-oxoglutarate + 2-aminobutanoate  (cytoplasm)
   Note: NOTES: added after the Biolog update (PR #149); bigg:RE2034C;2-aminobutanoate_N Source

44. taurine dioxygenase, EC 1.14.11.-
   2-oxoglutarate + oxygen + taurine → aminoacetaldehyde + carbon dioxide + H+ + succinate + sulphite  (cytoplasm)
   Genes: A0A0A8LDV7_9SACH

45. succinate-fumarate transport
   fumarate [mitochondrion] + succinate [cytoplasm] → fumarate [cytoplasm] + succinate [mitochondrion]
   Genes: A0A0A8L8S9_9SACH

46. formate transport (reversible)
   fumarate [cytoplasm] → fumarate [extracellular]

47. formate transport
   fumarate [extracellular] → fumarate [cytoplasm]

48. soluble fumarate reductase (No1)
   FADH2 + fumarate + 4.2215e-07 prot_A0A0A8L0Z6 → FAD + succinate  (cytoplasm)
   Genes: A0A0A8L0Z6_9SACH

49. succinate transport (reversible)
   succinate [cytoplasm] → succinate [extracellular]

50. succinate transport
   succinate [extracellular] → succinate [cytoplasm]

51. O-Succinyl-L-homoserine succinate-lyase (deaminating; 2-oxobutanoate-forming) (reversible), EC 2.5.1.48
   2-oxobutanoate + ammonium + H+ + succinate → H2O + O-succinyl-L-homoserine  (cytoplasm)
   Genes: A0A0A8L265_9SACH
   Note: NOTES: added after new annotation (PR #142)

52. O-Succinyl-L-homoserine succinate-lyase (deaminating; 2-oxobutanoate-forming), EC 2.5.1.48
   H2O + O-succinyl-L-homoserine → 2-oxobutanoate + ammonium + H+ + succinate  (cytoplasm)
   Genes: A0A0A8L265_9SACH
   Note: NOTES: added after new annotation (PR #142)

53. 2-oxobutanoate transporter
   2-oxobutanoate [cytoplasm] → 2-oxobutanoate [mitochondrion]

54. 2-oxobutanoate transporter (reversible)
   2-oxobutanoate [mitochondrion] → 2-oxobutanoate [cytoplasm]

55. O4-succinyl-L-homoserine:hydrogen sulfide S-(3-amino-3-carboxypropyl)transferase; O-succinyl-L-homoserine succinate-lyase (adding hydrogen sulfide) (reversible), EC 2.5.1.-, 2.5.1.48
   L-homocysteine + succinate → hydrogen sulfide + O-succinyl-L-homoserine  (cytoplasm)
   Genes: A0A0A8L265_9SACH
   Note: NOTES: added after the Biolog update (PR #149); rhea:27826;L-methionine_N Source

56. Hydrogen sulfide oxidation
   hydrogen sulfide + 2 oxygen → H+ + sulphate  (cytoplasm)
   Note: NOTES: added after the Biolog update (PR #149); general sulfur metabolism_S Source

57. Putative sulfate transporter YPR003C
   sulphate [cytoplasm] → sulphate [endoplasmic reticulum]
   Genes: A0A0A8L381_9SACH
   Note: NOTES: added after new annotation (PR #142)

58. Putative sulfate transporter YPR003C (reversible)
   sulphate [endoplasmic reticulum] → sulphate [cytoplasm]
   Genes: A0A0A8L381_9SACH
   Note: NOTES: added after new annotation (PR #142)

59. ion pseudoreaction
   3.04e-05 iron(2+) + 0.00363 potassium + 0.00397 sodium + 0.02 sulphate + 0.00129 chloride + 0.00273 Mn(2+) + 0.000748 Zn(2+) + 0.000217 Ca(2+) + 0.00124254 Mg(2+) + 0.000659 Cu2(+) → ion  (cytoplasm)
   Note: NOTES:added for BiomassUpdate (PR #174)

60. biomass pseudoreaction
   55.3 ATP + 55.3 H2O + lipid + protein + carbohydrate + RNA + DNA + cofactor + ion → 55.3 ADP + biomass + 55.3 H+ + 55.3 phosphate  (cytoplasm)

61. O4-succinyl-L-homoserine:hydrogen sulfide S-(3-amino-3-carboxypropyl)transferase; O-succinyl-L-homoserine succinate-lyase (adding hydrogen sulfide), EC 2.5.1.-, 2.5.1.48
   hydrogen sulfide + O-succinyl-L-homoserine → L-homocysteine + succinate  (cytoplasm)
   Genes: A0A0A8L265_9SACH
   Note: NOTES: added after the Biolog update (PR #149); rhea:27826;L-methionine_N Source

62. soluble fumarate reductase (reversible) (No1)
   FAD + succinate + 4.2215e-07 prot_A0A0A8L0Z6 → FADH2 + fumarate  (cytoplasm)
   Genes: A0A0A8L0Z6_9SACH

63. fumarate reductase (FMN) (No1)
   FMNH2 + fumarate + 4.2215e-07 prot_A0A0A8L0Z6 → FMN + succinate  (cytoplasm)
   Genes: A0A0A8L0Z6_9SACH

64. riboflavin-5-phosphate phosphohydrolase, EC 3.1.3.2
   FMN + H2O → phosphate + riboflavin  (cytoplasm)
   Genes: A0A0A8L431_9SACH or A0A0A8L1G5_9SACH or A0A0A8LE06_9SACH
   Note: NOTES: added after new annotation (PR #142)

65. riboflavin transport
   riboflavin [cytoplasm] → riboflavin [mitochondrion]

66. riboflavin kinase, EC 2.7.1.26
   ATP + riboflavin → ADP + FMN + H+  (cytoplasm)
   Genes: A0A0A8L2M1_9SACH
   Note: NOTES: added after Gapfilling;

67. fumarate reductase (FMN) (reversible) (No1)
   FMN + succinate + 4.2215e-07 prot_A0A0A8L0Z6 → FMNH2 + fumarate  (cytoplasm)
   Genes: A0A0A8L0Z6_9SACH

68. ethylnitronate:oxygen 2-oxidoreductase (nitrite-forming), EC 1.13.12.16
   FMNH2 + oxygen + Ethylnitronate → acetaldehyde + FMN + 2 H+ + H2O + Nitrite  (cytoplasm)
   Genes: A0A0A8L8A8_9SACH
   Note: NOTES: added after new annotation (PR #142)

69. acetaldehyde transport (reversible)
   acetaldehyde [cytoplasm] → acetaldehyde [mitochondrion]

70. acetaldehyde transport
   acetaldehyde [mitochondrion] → acetaldehyde [cytoplasm]

71. acetaldehyde transport (reversible)
   acetaldehyde [cytoplasm] → acetaldehyde [extracellular]

72. acetaldehyde transport
   acetaldehyde [extracellular] → acetaldehyde [cytoplasm]

73. FMNH2-dependent alkanesulfonate monooxygenase, EC 1.14.14.5
   FMNH2 + oxygen + 2-hydroxyethane-1-sulfonate → FMN + glycolaldehyde + H+ + H2O + sulphite  (cytoplasm)
   Note: NOTES: added after the Biolog update (PR #149); rhea:29715;2-hydroxyethane-1-sulfonate_S Source

74. glycoaldehyde transport
   glycolaldehyde [cytoplasm] → glycolaldehyde [mitochondrion]

75. glycoaldehyde transport (reversible)
   glycolaldehyde [mitochondrion] → glycolaldehyde [cytoplasm]

76. glycoaldehyde transport (reversible)
   glycolaldehyde [cytoplasm] → glycolaldehyde [extracellular]

77. glycoaldehyde transport
   glycolaldehyde [extracellular] → glycolaldehyde [cytoplasm]

78. sulfite transport
   sulphite [cytoplasm] → sulphite [extracellular]
   Genes: A0A0A8LAC1_9SACH

79. sulphite transport
   sulphite [cytoplasm] → sulphite [mitochondrion]
   Note: NOTES: added after Gapfilling (PR #185); MNXR104460

80. thiosulfate:cyanide sulfurtranserase (reversible), EC 2.8.1.1, 2.8.1.-
   H+ + sulphite + thiocyanate → hydrogen cyanide + thiosulfate  (mitochondrion)
   Genes: A0A0A8L4A8_9SACH
   Note: NOTES: added after new annotation (PR #142)

81. thiosulfate:cyanide sulfurtranserase, EC 2.8.1.1, 2.8.1.-
   hydrogen cyanide + thiosulfate → H+ + sulphite + thiocyanate  (mitochondrion)
   Genes: A0A0A8L4A8_9SACH
   Note: NOTES: added after new annotation (PR #142)

82. sulphite transport (reversible)
   sulphite [mitochondrion] → sulphite [cytoplasm]
   Note: NOTES: added after Gapfilling (PR #185); MNXR104460

83. thiosulfate transport (reversible)
   thiosulfate [mitochondrion] → thiosulfate [cytoplasm]
   Note: NOTES: added after Gapfilling (PR #185); MNXR104966

84. thiosulfate transport
   thiosulfate [cytoplasm] → thiosulfate [mitochondrion]
   Note: NOTES: added after Gapfilling (PR #185); MNXR104966

85. thiosulfate:ferricytochrome-c oxidoreductase (reversible), EC 1.8.2.2
   2 ferrocytochrome c [mitochondrion] + 2 thiosulfate [cytoplasm] → 2 ferricytochrome c [mitochondrion] + tetrathionate [cytoplasm]
   Note: NOTES: added after the Biolog update (PR #149); R00029;tetrathionate_S Source

86. thiosulfate:ferricytochrome-c oxidoreductase, EC 1.8.2.2
   2 ferricytochrome c [mitochondrion] + tetrathionate [cytoplasm] → 2 ferrocytochrome c [mitochondrion] + 2 thiosulfate [cytoplasm]
   Note: NOTES: added after the Biolog update (PR #149); R00029;tetrathionate_S Source

87. thiosulfate transport (reversible)
   thiosulfate [cytoplasm] → thiosulfate [extracellular]
   Note: NOTES: added after the Biolog update (PR #149); rhea:32807;thiosulfate_S Source

88. thiosulfate transport
   thiosulfate [extracellular] → thiosulfate [cytoplasm]
   Note: NOTES: added after the Biolog update (PR #149); rhea:32807;thiosulfate_S Source

89. etrathionate transport via diffusion (reversible)
   tetrathionate [cytoplasm] → tetrathionate [extracellular]
   Note: NOTES: added after the Biolog update (PR #149); bigg:TETtex;tetrathionate_S Source

90. etrathionate transport via diffusion
   tetrathionate [extracellular] → tetrathionate [cytoplasm]
   Note: NOTES: added after the Biolog update (PR #149); bigg:TETtex;tetrathionate_S Source

91. riboflavin-5-phosphate phosphohydrolase (reversible), EC 3.1.3.2
   phosphate + riboflavin → FMN + H2O  (cytoplasm)
   Genes: A0A0A8L431_9SACH or A0A0A8L1G5_9SACH or A0A0A8LE06_9SACH
   Note: NOTES: added after new annotation (PR #142)

92. hydrogen sulfide transport
   hydrogen sulfide [cytoplasm] → hydrogen sulfide [mitochondrion]
   Note: NOTES: added after Gapfilling (PR #185); MNXR100494

93. O3-acetyl-L-serine:hydrogen-sulfide 2-amino-2-carboxyethyltransferase; O3-acetyl-L-serine acetate-lyase (adding hydrogen sulfide), EC 2.5.1.47
   O-acetyl-L-serine + hydrogen sulfide → acetate + L-cysteine  (mitochondrion)
   Genes: A0A0A8L5F4_9SACH
   Note: NOTES: added after new annotation (PR #142)

94. O3-acetyl-L-serine:hydrogen-sulfide 2-amino-2-carboxyethyltransferase; O3-acetyl-L-serine acetate-lyase (adding hydrogen sulfide) (reversible), EC 2.5.1.47
   acetate + L-cysteine → O-acetyl-L-serine + hydrogen sulfide  (mitochondrion)
   Genes: A0A0A8L5F4_9SACH
   Note: NOTES: added after new annotation (PR #142)

95. O-acetyl-L-serine transport (reversible)
   O-acetyl-L-serine [mitochondrion] → O-acetyl-L-serine [cytoplasm]
   Note: NOTES: added after Gapfilling (PR #185); MNXR95416

96. O-acetyl-L-serine transport
   O-acetyl-L-serine [cytoplasm] → O-acetyl-L-serine [mitochondrion]
   Note: NOTES: added after Gapfilling (PR #185); MNXR95416

97. hydrogen sulfide transport (reversible)
   hydrogen sulfide [mitochondrion] → hydrogen sulfide [cytoplasm]
   Note: NOTES: added after Gapfilling (PR #185); MNXR100494

98. L-cysteine:sulfur-acceptor sulfurtransferase, EC 2.8.1.7
   (sulfur carrier)-H + L-cysteine → L-alanine + (sulfur carrier)-SH  (mitochondrion)
   Genes: A0A0A8L488_9SACH
   Note: NOTES: added after new annotation (PR #142)

99. L-alanine transport
   L-alanine [mitochondrion] → L-alanine [cytoplasm]

100. L-alanine transport in via proton symport
   H+ [cytoplasm] + L-alanine [cytoplasm] → H+ [vacuole] + L-alanine [vacuole]
   Note: NOTES: added after the Biolog update (PR #149); rhea:29443;L-alanine_N Source

101. Vacuolar aminopeptidase 1 (EC 3.4.11.22) (Aminopeptidase yscI) (Leucine aminopeptidase IV) (LAPIV) (Lysosomal aminopeptidase III) (Polypeptidase) (Vacuolar aminopeptidase I) (reversible)
   L-alanine + L-glycine → H2O + Ala-Gly  (vacuole)
   Genes: A0A0A8LAS4_9SACH
   Note: NOTES: added after new annotation (PR #142)

102. Vacuolar aminopeptidase 1 (EC 3.4.11.22) (Aminopeptidase yscI) (Leucine aminopeptidase IV) (LAPIV) (Lysosomal aminopeptidase III) (Polypeptidase) (Vacuolar aminopeptidase I)
   H2O + Ala-Gly → L-alanine + L-glycine  (vacuole)
   Genes: A0A0A8LAS4_9SACH
   Note: NOTES: added after new annotation (PR #142)

103. Vacuolar aminopeptidase 1 (EC 3.4.11.22) (Aminopeptidase yscI) (Leucine aminopeptidase IV) (LAPIV) (Lysosomal aminopeptidase III) (Polypeptidase) (Vacuolar aminopeptidase I) (reversible)
   L-leucine + L-alanine → H2O + Ala-Leu  (vacuole)
   Genes: A0A0A8LAS4_9SACH
   Note: NOTES: added after new annotation (PR #142)

104. Vacuolar aminopeptidase 1 (EC 3.4.11.22) (Aminopeptidase yscI) (Leucine aminopeptidase IV) (LAPIV) (Lysosomal aminopeptidase III) (Polypeptidase) (Vacuolar aminopeptidase I)
   H2O + Ala-Leu → L-leucine + L-alanine  (vacuole)
   Genes: A0A0A8LAS4_9SACH
   Note: NOTES: added after new annotation (PR #142)

105. L-alanine transport in via proton symport (reversible)
   H+ [vacuole] + L-alanine [vacuole] → H+ [cytoplasm] + L-alanine [cytoplasm]
   Note: NOTES: added after the Biolog update (PR #149); rhea:29443;L-alanine_N Source

106. L-alanine transport (reversible)
   H+ [cytoplasm] + L-alanine [cytoplasm] → H+ [extracellular] + L-alanine [extracellular]
   Genes: A0A0A8L199_9SACH or A0A0A8L8A9_9SACH or A0A0A8L0R6_9SACH or A0A0A8L5K9_9SACH or A0A0A8LAL6_9SACH or A0A0A8LBX2_9SACH or A0A0A8L7G4_9SACH or A0A0A8L147_9SACH or A0A0A8L0D3_9SACH

107. L-alanine transport
   H+ [extracellular] + L-alanine [extracellular] → H+ [cytoplasm] + L-alanine [cytoplasm]
   Genes: A0A0A8L199_9SACH or A0A0A8L8A9_9SACH or A0A0A8L0R6_9SACH or A0A0A8L5K9_9SACH or A0A0A8LAL6_9SACH or A0A0A8LBX2_9SACH or A0A0A8L7G4_9SACH or A0A0A8L147_9SACH or A0A0A8L0D3_9SACH

108. 4-aminobutanoate:pyruvate aminotransferase (reversible), EC 2.6.1.96
   L-alanine + succinic semialdehyde → gamma-aminobutyrate + pyruvate  (cytoplasm)
   Genes: A0A0A8LA28_9SACH or A0A0A8LAH0_9SACH

109. pyruvate transport (reversible)
   H+ [cytoplasm] + pyruvate [cytoplasm] → H+ [extracellular] + pyruvate [extracellular]
   Genes: A0A0A8L9M8_9SACH or A0A0A8LCG7_9SACH

110. pyruvate transport
   H+ [extracellular] + pyruvate [extracellular] → H+ [cytoplasm] + pyruvate [cytoplasm]
   Genes: A0A0A8L9M8_9SACH or A0A0A8LCG7_9SACH

111. 4-hydroxy-4-methyl-2-oxoglutarate pyruvate-lyase (pyruvate-forming) (reversible), EC 4.1.3.17, 4.1.1.3
   2 pyruvate → 4-hydroxy-4-methyl-2-oxoglutarate  (cytoplasm)
   Genes: A0A0A8L6P6_9SACH
   Note: NOTES: added after new annotation (PR #142)

112. 4-hydroxy-4-methyl-2-oxoglutarate pyruvate-lyase (pyruvate-forming), EC 4.1.3.17, 4.1.1.3
   4-hydroxy-4-methyl-2-oxoglutarate → 2 pyruvate  (cytoplasm)
   Genes: A0A0A8L6P6_9SACH
   Note: NOTES: added after new annotation (PR #142)

113. L-Alanine:2-oxoglutarate aminotransferase (reversible), EC 2.6.1.2
   L-glutamate + pyruvate → 2-oxoglutarate + L-alanine  (cytoplasm)
   Genes: A0A0A8LB32_9SACH
   Note: NOTES: added after new annotation (PR #142)

114. 2-oxoadipate and 2-oxoglutarate transport
   2-oxoadipic acid [mitochondrion] + 2-oxoglutarate [cytoplasm] → 2-oxoadipic acid [cytoplasm] + 2-oxoglutarate [mitochondrion]
   Genes: A0A0A8L641_9SACH

115. 2-oxoadipate and 2-oxoglutarate transport (reversible)
   2-oxoadipic acid [cytoplasm] + 2-oxoglutarate [mitochondrion] → 2-oxoadipic acid [mitochondrion] + 2-oxoglutarate [cytoplasm]
   Genes: A0A0A8L641_9SACH

116. AKG transporter, mitochonrial
   2-oxoglutarate [cytoplasm] + citrate [mitochondrion] → 2-oxoglutarate [mitochondrion] + citrate [cytoplasm]
   Genes: A0A0A8LA08_9SACH

117. oxoglutarate/malate exchange
   (S)-malate [cytoplasm] + 2-oxoglutarate [mitochondrion] → (S)-malate [mitochondrion] + 2-oxoglutarate [cytoplasm]
   Genes: A0A0A8L641_9SACH

118. citrate transport
   (S)-malate [mitochondrion] + citrate [cytoplasm] → (S)-malate [cytoplasm] + citrate [mitochondrion]
   Genes: A0A0A8L9P3_9SACH

119. citrate/malate antiport
   (S)-malate [cytoplasm] + citrate [peroxisome] → (S)-malate [peroxisome] + citrate [cytoplasm]

120. malate/oxaloacetate shuttle
   (S)-malate [peroxisome] + oxaloacetate [cytoplasm] → (S)-malate [cytoplasm] + oxaloacetate [peroxisome]

121. citrate transport (reversible)
   (S)-malate [cytoplasm] + citrate [mitochondrion] → (S)-malate [mitochondrion] + citrate [cytoplasm]
   Genes: A0A0A8L9P3_9SACH

122. citrate transport
   citrate [cytoplasm] + phosphoenolpyruvate [mitochondrion] → citrate [mitochondrion] + phosphoenolpyruvate [cytoplasm]
   Genes: A0A0A8L9P3_9SACH

123. citrate transport (reversible)
   citrate [mitochondrion] + phosphoenolpyruvate [cytoplasm] → citrate [cytoplasm] + phosphoenolpyruvate [mitochondrion]
   Genes: A0A0A8L9P3_9SACH

124. citrate transport
   citrate [cytoplasm] + isocitrate [mitochondrion] → citrate [mitochondrion] + isocitrate [cytoplasm]
   Genes: A0A0A8L9P3_9SACH

125. citrate transport (reversible)
   citrate [mitochondrion] + isocitrate [cytoplasm] → citrate [cytoplasm] + isocitrate [mitochondrion]
   Genes: A0A0A8L9P3_9SACH

126. citrate/isocitrate antiport
   citrate [cytoplasm] + isocitrate [peroxisome] → citrate [peroxisome] + isocitrate [cytoplasm]

127. citrate/isocitrate antiport (reversible)
   citrate [peroxisome] + isocitrate [cytoplasm] → citrate [cytoplasm] + isocitrate [peroxisome]

128. AKG transporter, mitochonrial (reversible)
   2-oxoglutarate [mitochondrion] + citrate [cytoplasm] → 2-oxoglutarate [cytoplasm] + citrate [mitochondrion]
   Genes: A0A0A8LA08_9SACH

129. 2-oxoglutarate transport
   2-oxoglutarate [cytoplasm] → 2-oxoglutarate [nucleus]

130. 2-oxoglutarate transport (reversible)
   2-oxoglutarate [nucleus] → 2-oxoglutarate [cytoplasm]

131. AKG transporter, peroxisome
   2-oxoglutarate [cytoplasm] → 2-oxoglutarate [peroxisome]

132. AKG transporter, peroxisome (reversible)
   2-oxoglutarate [peroxisome] → 2-oxoglutarate [cytoplasm]

133. alpha-ketoglutarate/malate transporter
   (S)-malate [extracellular] + 2-oxoglutarate [cytoplasm] → (S)-malate [cytoplasm] + 2-oxoglutarate [extracellular]

134. alpha-ketoglutarate/malate transporter (reversible)
   (S)-malate [cytoplasm] + 2-oxoglutarate [extracellular] → (S)-malate [extracellular] + 2-oxoglutarate [cytoplasm]

135. L-malate transport
   (S)-malate [extracellular] → (S)-malate [cytoplasm]

136. L-malate transport (reversible)
   (S)-malate [cytoplasm] → (S)-malate [extracellular]

137. malate/oxaloacetate shuttle (reversible)
   (S)-malate [cytoplasm] + oxaloacetate [peroxisome] → (S)-malate [peroxisome] + oxaloacetate [cytoplasm]

138. citrate/malate antiport (reversible)
   (S)-malate [peroxisome] + citrate [cytoplasm] → (S)-malate [cytoplasm] + citrate [peroxisome]

139. oxaloacetate transport
   H+ [cytoplasm] + oxaloacetate [cytoplasm] → H+ [mitochondrion] + oxaloacetate [mitochondrion]
   Genes: A0A0A8LA29_9SACH

140. oxaloacetate transport
   oxaloacetate [cytoplasm] → oxaloacetate [extracellular]

141. oxaloacetate transport (reversible)
   oxaloacetate [extracellular] → oxaloacetate [cytoplasm]

142. oxaloacetate carboxy-lyase (pyruvate-forming), EC 4.1.3.17, 4.1.1.3
   H+ + oxaloacetate → carbon dioxide + pyruvate  (cytoplasm)
   Genes: A0A0A8L6P6_9SACH
   Note: NOTES: added after new annotation (PR #142)

143. D-serine ammonia-lyase (reversible), EC 4.3.1.18
   ammonium + pyruvate → D-Serine  (cytoplasm)
   Genes: A0A0A8LC60_9SACH
   Note: NOTES: added after new annotation (PR #142)

144. D-serine ammonia-lyase, EC 4.3.1.18
   D-Serine → ammonium + pyruvate  (cytoplasm)
   Genes: A0A0A8LC60_9SACH
   Note: NOTES: added after new annotation (PR #142)

145. D-O-Phosphoserine phosphohydrolase (reversible), EC 3.1.3.3
   phosphate + D-Serine → H2O + O-phosphonatooxy-D-serine(2-)  (cytoplasm)
   Note: NOTES: added after the Biolog update (PR #149); rhea:24873;O-phosphonatooxy-D-serine(2-)_P Source

146. D-O-Phosphoserine phosphohydrolase, EC 3.1.3.3
   H2O + O-phosphonatooxy-D-serine(2-) → phosphate + D-Serine  (cytoplasm)
   Note: NOTES: added after the Biolog update (PR #149); rhea:24873;O-phosphonatooxy-D-serine(2-)_P Source

147. D-O-Phosphoserine transport in/out via proton symport (reversible)
   H+ [cytoplasm] + O-phosphonatooxy-D-serine(2-) [cytoplasm] → H+ [extracellular] + O-phosphonatooxy-D-serine(2-) [extracellular]
   Note: NOTES: added after the Biolog update (PR #149); seed:rxn05639;O-phosphonatooxy-D-serine(2-)_P Source

148. D-O-Phosphoserine transport in/out via proton symport
   H+ [extracellular] + O-phosphonatooxy-D-serine(2-) [extracellular] → H+ [cytoplasm] + O-phosphonatooxy-D-serine(2-) [cytoplasm]
   Note: NOTES: added after the Biolog update (PR #149); seed:rxn05639;O-phosphonatooxy-D-serine(2-)_P Source

149. 3-oxalomalate glyoxylate-lyase (oxaloacetate-forming) (reversible), EC 4.1.3.13
   glyoxylate + oxaloacetate → 3-oxalomalate(3-)  (cytoplasm)
   Note: NOTES: added after the Biolog update (PR #149); rhea:22032;3-oxalomalate(3-)_C Source

150. 3-oxalomalate glyoxylate-lyase (oxaloacetate-forming), EC 4.1.3.13
   3-oxalomalate(3-) → glyoxylate + oxaloacetate  (cytoplasm)
   Note: NOTES: added after the Biolog update (PR #149); rhea:22032;3-oxalomalate(3-)_C Source

151. glyoxylate transport
   glyoxylate [cytoplasm] → glyoxylate [extracellular]
   Genes: A0A0A8LBC8_9SACH or A0A0A8L976_9SACH

152. glyoxylate transport (reversible)
   glyoxylate [extracellular] → glyoxylate [cytoplasm]
   Genes: A0A0A8LBC8_9SACH or A0A0A8L976_9SACH

153. glyoxylate transport
   glyoxylate [cytoplasm] → glyoxylate [peroxisome]

154. glyoxylate transport (reversible)
   glyoxylate [peroxisome] → glyoxylate [cytoplasm]

155. malate/beta-methylmalate synthase, EC 2.3.3.-
   glyoxylate + H2O + propionyl-CoA → coenzyme A + H+ + (2R,3S)-3-methylmalate  (cytoplasm)
   Note: NOTES: metabolites observed in metabolomics data (PR #156)

156. (2R,3S)-3-methylmalate:NAD+ oxidoreductase, EC 1.1.1.-, 1.1.1.85
   NAD + (2R,3S)-3-methylmalate → 2-oxobutanoate + carbon dioxide + NADH  (cytoplasm)
   Note: NOTES: metabolites observed in metabolomics data (PR #156)

157. Glycolate:NAD+ oxidoreductase (reversible), EC 1.1.1.26
   glyoxylate + H+ + NADH → NAD + glycolate  (cytoplasm)
   Genes: A0A0A8L174_9SACH
   Note: NOTES: added after new annotation (PR #142)

158. Glycolate:NAD+ oxidoreductase, EC 1.1.1.26
   NAD + glycolate → glyoxylate + H+ + NADH  (cytoplasm)
   Genes: A0A0A8L174_9SACH
   Note: NOTES: added after new annotation (PR #142)

159. seed:rxn00681 (reversible)
   glyoxylate + 3 H+ + propionyl-CoA → 2-hydroxyglutarate  (cytoplasm)
   Note: NOTES: metabolites observed in metabolomics data (PR #156)

160. phosphoglycerate dehydrogenase, EC 1.1.1.95
   NAD + 2-hydroxyglutarate → 2-oxoglutarate + H+ + NADH  (cytoplasm)
   Note: NOTES: metabolites observed in metabolomics data (PR #156)

161. beta-alanine:2-oxoglutarate aminotransferase, EC 2.6.1.19, 2.6.1.55
   2-oxoglutarate + beta-alanine → L-glutamate + 3-oxopropanoate  (cytoplasm)
   Note: NOTES: metabolites observed in metabolomics data (PR #156)

162. 5-Aminopentanoate:2-oxoglutarate aminotransferase, EC 2.6.1.48
   L-glutamate + 5-oxopentanoate → 2-oxoglutarate + 5-aminopentanoate  (cytoplasm)
   Note: NOTES: added after Gapfilling;

163. "N6,N6,N6-Trimethyl-L-lysine,2-oxoglutarate:oxygen oxidoreductase (3-hydroxylating)", EC 1.14.11.8
   2-oxoglutarate + oxygen + N(6),N(6),N(6)-trimethyl-L-lysine → carbon dioxide + succinate + 3-hydroxy-N(6),N(6),N(6)-trimethyl-L-lysine  (cytoplasm)
   Genes: A0A0A8KZ35_9SACH

164. N6-acetyl-L-lysine:2-oxoglutarate aminotransferase, EC 2.6.1.65
   2-oxoglutarate + N(6)-acetyl-L-lysine → L-glutamate + 6-acetamido-2-oxohexanoate  (cytoplasm)
   Note: NOTES: added after Gapfilling;

165. L-glutamate transport (reversible)
   H+ [cytoplasm] + L-glutamate [cytoplasm] → H+ [extracellular] + L-glutamate [extracellular]
   Genes: A0A0A8L199_9SACH or A0A0A8L8A9_9SACH or A0A0A8L0R6_9SACH or A0A0A8L5K9_9SACH or A0A0A8LBV3_9SACH or A0A0A8L7G4_9SACH or A0A0A8L147_9SACH or A0A0A8L0D3_9SACH

166. L-glutamate transport
   H+ [extracellular] + L-glutamate [extracellular] → H+ [cytoplasm] + L-glutamate [cytoplasm]
   Genes: A0A0A8L199_9SACH or A0A0A8L8A9_9SACH or A0A0A8L0R6_9SACH or A0A0A8L5K9_9SACH or A0A0A8LBV3_9SACH or A0A0A8L7G4_9SACH or A0A0A8L147_9SACH or A0A0A8L0D3_9SACH

167. D-ribose 5-phosphate,D-glyceraldehyde 3-phosphate pyridoxal 5-phosphate-lyase (glutamine-hydrolyzing) (reversible), EC 4.3.3.6, 3.5.1.2
   H+ + 3 H2O + L-glutamate + phosphate + pyridoxal 5'-phosphate → glyceraldehyde 3-phosphate + L-glutamine + aldehydo-D-ribose 5-phosphate  (cytoplasm)
   Genes: A0A0A8L0B3_9SACH
   Note: NOTES: added after new annotation (PR #142)

168. D-ribose 5-phosphate,D-glyceraldehyde 3-phosphate pyridoxal 5-phosphate-lyase (glutamine-hydrolyzing), EC 4.3.3.6, 3.5.1.2
   glyceraldehyde 3-phosphate + L-glutamine + aldehydo-D-ribose 5-phosphate → H+ + 3 H2O + L-glutamate + phosphate + pyridoxal 5'-phosphate  (cytoplasm)
   Genes: A0A0A8L0B3_9SACH
   Note: NOTES: added after new annotation (PR #142)

169. D-ribulose 5-phosphate,D-glyceraldehyde 3-phosphate pyridoxal 5-phosphate-lyase (reversible), EC 4.3.3.6, 3.5.1.2
   H+ + 3 H2O + L-glutamate + phosphate + pyridoxal 5'-phosphate → D-ribulose 5-phosphate + glyceraldehyde 3-phosphate + L-glutamine  (cytoplasm)
   Genes: A0A0A8L0L2_9SACH
   Note: NOTES: added after new annotation (PR #142)

170. D-ribulose 5-phosphate,D-glyceraldehyde 3-phosphate pyridoxal 5-phosphate-lyase, EC 4.3.3.6, 3.5.1.2
   D-ribulose 5-phosphate + glyceraldehyde 3-phosphate + L-glutamine → H+ + 3 H2O + L-glutamate + phosphate + pyridoxal 5'-phosphate  (cytoplasm)
   Genes: A0A0A8L0L2_9SACH
   Note: NOTES: added after new annotation (PR #142)

171. beta-alanine:2-oxoglutarate aminotransferase (reversible), EC 2.6.1.19, 2.6.1.55
   L-glutamate + 3-oxopropanoate → 2-oxoglutarate + beta-alanine  (cytoplasm)
   Note: NOTES: metabolites observed in metabolomics data (PR #156)

172. 2-oxoglutarate transport (reversible)
   2-oxoglutarate [cytoplasm] → 2-oxoglutarate [extracellular]

173. 2-oxoglutarate transport
   2-oxoglutarate [extracellular] → 2-oxoglutarate [cytoplasm]

174. Deaminated glutathione amidase (dGSH amidase) (EC 3.5.1.-) (Nitrilase homolog 1) (reversible)
   2-oxoglutarate + L-cysteinylglycine → H2O + N-(4-oxoglutarate)-L-cysteinylglycine  (cytoplasm)
   Genes: A0A0A8L6W9_9SACH
   Note: NOTES: added after new annotation (PR #142)

175. Deaminated glutathione amidase (dGSH amidase) (EC 3.5.1.-) (Nitrilase homolog 1)
   H2O + N-(4-oxoglutarate)-L-cysteinylglycine → 2-oxoglutarate + L-cysteinylglycine  (cytoplasm)
   Genes: A0A0A8L6W9_9SACH
   Note: NOTES: added after new annotation (PR #142)

176. Monoamide of a dicarboxylic acid amidohydrolase (reversible), EC 3.5.1.3
   2-oxoglutarate + ammonium → H2O + 2-Oxoglutaramate  (cytoplasm)
   Genes: A0A0A8LAC4_9SACH or A0A0A8L6G1_9SACH
   Note: NOTES: added after new annotation (PR #142)

177. Monoamide of a dicarboxylic acid amidohydrolase, EC 3.5.1.3
   H2O + 2-Oxoglutaramate → 2-oxoglutarate + ammonium  (cytoplasm)
   Genes: A0A0A8LAC4_9SACH or A0A0A8L6G1_9SACH
   Note: NOTES: added after new annotation (PR #142)

178. 2-aminobutanoate:2-oxoglutarate aminotransferase (reversible), EC 2.6.1.42
   2-oxoglutarate + 2-aminobutanoate → 2-oxobutanoate + L-glutamate  (cytoplasm)
   Note: NOTES: added after the Biolog update (PR #149); bigg:RE2034C;2-aminobutanoate_N Source

179. N6-acetyl-L-lysine:2-oxoglutarate aminotransferase (reversible), EC 2.6.1.65
   L-glutamate + 6-acetamido-2-oxohexanoate → 2-oxoglutarate + N(6)-acetyl-L-lysine  (cytoplasm)
   Note: NOTES: added after Gapfilling;

180. phosphoglycerate dehydrogenase (reversible), EC 1.1.1.95
   2-oxoglutarate + H+ + NADH → NAD + 2-hydroxyglutarate  (cytoplasm)
   Note: NOTES: metabolites observed in metabolomics data (PR #156)

181. seed:rxn00681
   2-hydroxyglutarate → glyoxylate + 3 H+ + propionyl-CoA  (cytoplasm)
   Note: NOTES: metabolites observed in metabolomics data (PR #156)

182. propionyl-CoA transport
   ATP [cytoplasm] + H2O [cytoplasm] + propionyl-CoA [cytoplasm] → ADP [mitochondrion] + H+ [mitochondrion] + phosphate [mitochondrion] + propionyl-CoA [mitochondrion]
   Note: NOTES: added after Gapfilling (PR #185); MNXR106312

183. 2-Hydroxyglutarate:(acceptor) 2-oxidoreductase, EC 1.1.99.2
   FAD + H+ + 2-hydroxyglutarate → 2-oxoglutarate + FADH2  (cytoplasm)
   Genes: A0A0A8L9B9_9SACH

184. 2-Hydroxyglutarate:(acceptor) 2-oxidoreductase (reversible), EC 1.1.99.2
   2-oxoglutarate + FADH2 → FAD + H+ + 2-hydroxyglutarate  (cytoplasm)
   Genes: A0A0A8L9B9_9SACH

185. 5-Aminopentanoate:2-oxoglutarate aminotransferase (reversible), EC 2.6.1.48
   2-oxoglutarate + 5-aminopentanoate → L-glutamate + 5-oxopentanoate  (cytoplasm)
   Note: NOTES: added after Gapfilling;

186. 2-keto-4-methylthiobutyrate transamination (arm)
   4-methylthio-2-oxobutanoate + L-glutamate → pmet_r_0026  (cytoplasm)
   Genes: A0A0A8L135_9SACH or A0A0A8LC42_9SACH or A0A0A8L419_9SACH

187. 2-keto-4-methylthiobutyrate transamination (No1)
   pmet_r_0026 + 2.584e-07 prot_A0A0A8L135 → 2-oxoglutarate + L-methionine  (cytoplasm)
   Genes: A0A0A8L135_9SACH

188. "glutarate, 2-oxoglutarate:oxygen oxidoreductase ((S)-2-hydroxyglutarate-forming)" (No1)
   2-oxoglutarate + oxygen + glutarate + 0.00012626 prot_A0A0A8L4L9 → carbon dioxide + succinate + 2-hydroxyglutarate  (cytoplasm)
   Genes: A0A0A8L4L9_9SACH

189. L-methionine:thioredoxin-disulfide S-oxidoreductase, EC 1.8.4.11
   H2O + L-methionine + TRX1 disulphide → TRX1 + L-methionine (S)-S-oxide  (cytoplasm)
   Genes: A0A0A8KYZ4_9SACH
   Note: NOTES: added after new annotation (PR #142)

190. hydrogen peroxide reductase (thioredoxin), EC 1.11.1.15
   hydrogen peroxide + TRX1 → 2 H2O + TRX1 disulphide  (cytoplasm)
   Genes: A0A0A8KZR6_9SACH and A0A0A8L9B0_9SACH

191. oxidized thioredoxin transport
   TRX1 disulphide [cytoplasm] → TRX1 disulphide [peroxisome]

192. oxidized thioredoxin transport (reversible)
   TRX1 disulphide [peroxisome] → TRX1 disulphide [cytoplasm]

193. L-methionine:oxidized-thioredoxin S-oxidoreductase, EC 1.8.4.14
   H2O + L-methionine + TRX1 disulphide → TRX1 + L-Methionine S-oxide  (cytoplasm)
   Genes: A0A0A8LBT2_9SACH
   Note: NOTES: added after new annotation (PR #142)

194. ribonucleoside-triphosphate reductase (ATP)
   ATP + TRX1 → dATP + H2O + TRX1 disulphide  (cytoplasm)
   Genes: A0A0A8L9B0_9SACH

195. dATP deamination
   dATP + H+ + H2O → ammonium + dITP  (cytoplasm)

196. Inosine triphosphate pyrophosphatase (ITPase) (Inosine triphosphatase) (EC 3.6.1.9) (Hydroxylaminopurine sensitivity protein 1) (Non-canonical purine NTP pyrophosphatase) (Non-standard purine NTP pyrophosphatase) (Nucleoside-triphosphate diphosphatase) (Nucleoside-triphosphate pyrophosphatase) (NTPase) (No1)
   dATP + H2O + 6.1866e-07 prot_A0A0A8LCS5 → dAMP + diphosphate + H+  (cytoplasm)
   Genes: A0A0A8LCS5_9SACH

197. DNA pseudoreaction
   0.0036 dAMP + 0.0024 dCMP + 0.0024 dGMP + 0.0036 dTMP → DNA  (cytoplasm)

198. deoxyadenylate kinase (No1)
   ATP + dAMP + 1.1111e-05 prot_A0A0A8L4N3 → ADP + dADP  (cytoplasm)
   Genes: A0A0A8L4N3_9SACH

199. dADP transport
   dADP [cytoplasm] → dADP [nucleus]

200. dADP transport (reversible)
   dADP [nucleus] → dADP [cytoplasm]

201. dADP deamination
   dADP + H+ + H2O → ammonium + dIDP  (cytoplasm)